One subsystem of Lactobacillus agilis strain UMNLA1 (Tjmoutinho/Lactobacillus), a genome-scale metabolic model of Ligilactobacillus agilis: 14 reactions and 17 genes.
The model file names no subsystems; reactions are grouped by the subsystem or pathway that their identifiers have in BiGG, VMH, KEGG or MetaCyc, so a group may be only a fragment of its pathway.

- ATP + D-Ribose <=> ADP + H+ + ribose-5-phosphate in the cytosol. ATP:D-ribose 5-phosphotransferase (EC 2.7.1.15), encoded by 1601_._19_._peg_._1278 or 1601_._19_._peg_._707.
- ATP + ribose-5-phosphate <=> AMP + H+ + PRPP in the cytosol. ATP:D-ribose-5-phosphate diphosphotransferase (EC 2.7.6.1), encoded by 1601_._19_._peg_._1947 or 1601_._19_._peg_._43.
- Glyceraldehyde3-phosphate + Sedoheptulose7-phosphate <=> ribose-5-phosphate + D-Xylulose5-phosphate in the cytosol. Sedoheptulose-7-phosphate:D-glyceraldehyde-3-phosphate glycolaldehyde transferase (EC 2.2.1.1), encoded by 1601_._19_._peg_._1971.
- Ribose 1-phosphate <=> ribose-5-phosphate in the cytosol. D-Ribose 1,5-phosphomutase (EC 5.4.2.2, 5.4.2.7), encoded by 1601_._19_._peg_._705 or 1601_._19_._peg_._1728.
- D-Ribulose5-phosphate <=> D-Xylulose5-phosphate in the cytosol. D-Ribulose-5-phosphate 3-epimerase (EC 5.1.3.1), encoded by 1601_._19_._peg_._1040 or 1601_._19_._peg_._818.
- Phosphate + D-Xylulose5-phosphate => H2O + Glyceraldehyde3-phosphate + Acetylphosphate in the cytosol. D-Xylulose 5-phosphate D-glyceraldehyde-3-phosphate-lyase (adding phosphate; acetyl-phosphate-forming) (EC 4.1.2.22, 4.1.2.9), encoded by 1601_._19_._peg_._403.
- Glyceraldehyde3-phosphate + Sedoheptulose7-phosphate <=> D-fructose-6-phosphate + D-Erythrose4-phosphate in the cytosol. sedoheptulose-7-phosphate:D-glyceraldehyde-3-phosphate glyceronetransferase (EC 2.2.1.2), encoded by 1601_._19_._peg_._1911 or 1601_._19_._peg_._1970.
- deoxyribose-5-phosphate <=> Acetaldehyde + Glyceraldehyde3-phosphate in the cytosol. 2-deoxy-D-ribose-5-phosphate acetaldehyde-lyase (D-glyceraldehyde-3-phosphate-forming) (EC 4.1.2.4), encoded by 1601_._19_._peg_._706.
- ATP + Glycerate <=> ADP + H+ + 2-Phospho-D-glycerate in the cytosol. ATP:(R)-glycerate 2-phosphotransferase (EC 2.7.1.-, 2.7.1.165, 2.7.1.31), encoded by 1601_._19_._peg_._1617.
- deoxyribose-1-phosphate <=> deoxyribose-5-phosphate in the cytosol. 2-Deoxy-D-ribose 1-phosphate 1,5-phosphomutase (EC 5.4.2.7), encoded by 1601_._19_._peg_._705.
- ADP + H+ + deoxyribose-5-phosphate <=> ATP + Thyminose in the cytosol. Deoxyribokinase (EC 2.7.1.15), encoded by 1601_._19_._peg_._1278 or 1601_._19_._peg_._707.
- NADP + beta-D-Glucose 6-phosphate <=> NADPH + H+ + 6-phospho-D-glucono-1-5-lactone in the cytosol. beta-D-Glucose-6-phosphate:NADP+ 1-oxoreductase (EC 1.1.1.49), encoded by 1601_._19_._peg_._1866.
- H2O + 6-phospho-D-glucono-1-5-lactone => H+ + 6-Phospho-D-gluconate in the cytosol. 6-Phospho-D-glucono-1,5-lactone lactonohydrolase (EC 3.1.1.31), encoded by 1601_._19_._peg_._981.
- NADP + 6-Phospho-D-gluconate => NADPH + CO2 + D-Ribulose5-phosphate in the cytosol. 6-Phospho-D-gluconate:NADP+ 2-oxidoreductase (decarboxylating) (EC 1.1.1.351, 1.1.1.44), encoded by 1601_._19_._peg_._886.

Subsystem: Pentose phosphate pathway